Vitamin B6 metabolism in Corynebacterium genitalium ATCC 33030
Subsystem of 585529.3 (emmamglass/ProbioticsAndWomensHealth), a genome-scale metabolic model of Corynebacterium genitalium ATCC 33030. It holds 8 reactions and 5 genes.
The model file names no subsystems; reactions are grouped by the subsystem or pathway that their identifiers have in BiGG, VMH, KEGG or MetaCyc, so a group may be only a fragment of its pathway.
Identifiers like rhj:HZY79_12550 are KEGG genes, often of other species, which seem to stand in for this genome's matching genes.

1. NAD-dependent threonine 4-phosphate dehydrogenase, EC 1.1.1.262
   4-(Phosphonooxy)-threonine + NAD <-> 2-Amino-3-oxo-4-phosphonooxybutyrate + NADH + H+  (cytosol)
   Genes: rhj:HZY79_12550

2. rxn05116
   H+ + 2-Amino-3-oxo-4-phosphonooxybutyrate -> 3-Amino-2-oxopropyl phosphate + CO2  (cytosol)
   Genes: rhj:HZY79_12550

3. O-Phospho-4-hydroxy-L-threonine:2-oxoglutarate aminotransferase, EC 2.6.1.52
   4-(Phosphonooxy)-threonine + 2-Oxoglutarate <-> 2-Oxo-3-hydroxy-4-phosphobutanoate + L-Glutamate  (cytosol)
   Genes: cgv:CGLAU_03435

4. O-Phospho-4-hydroxy-L-threonine phospho-lyase (adding water), EC 4.2.3.1
   H2O + 4-(Phosphonooxy)-threonine -> 4-Hydroxy-L-threonine + Phosphate  (cytosol)
   Genes: csan:E3227_07290

5. PYRIDOXINE-4-DEHYDROGENASE-RXN, EC 1.1.1.65
   Pyridoxol + NADP <-> Pyridoxal + NADPH + H+  (cytosol)
   Genes: rru:Rru_A1059

6. Rxnbwi-11.D, EC 2.7.1.35
   ATP + Pyridoxal <-> Pyridoxal phosphate + ADP + H+  (cytosol)
   Genes: chn:A605_10400

7. 2.7.1.35 (Plastidal), EC 2.7.1.-
   ATP + Pyridoxol <-> Pyridoxine phosphate + ADP + H+  (cytosol)
   Genes: chn:A605_10400

8. 2.7.1.35 (Plastidal)
   PM + ATP <-> Pyridoxamine phosphate + ADP + H+  (cytosol)
   Genes: chn:A605_10400